AGORA 1.03 Lysinibacillus fusiformis ZB2: Tyrosine metabolism
Organism: Lysinibacillus fusiformis ZB2
7 reactions and 10 genes.

reaction | equation | compartment | EC | gene rule | PMID
3, 4-Dihydroxyphenylethyleneglycol:NAD+ Oxidoreductase | 3,4-Dihydroxymandelaldehyde + H+ + NADH <-> 3,4-Dihydroxyphenylethyleneglycol + NAD+ | cytosol | 1.1.1.1 | g.25748.CDS.1404 or g.25748.CDS.194 or g.25748.CDS.1002 or g.25748.CDS.1314 or g.25748.CDS.2027 | -
3-Hydroxyphenylacetate,NADH:oxygen oxidoreductase (3-hydroxylating) | 3-Hydroxyphenylacetate + H+ + NADH + O2 -> (3,4-dihydroxyphenyl)acetate + H2O + NAD+ | cytosol | - | g.25748.CDS.3002 | -
4-hydroxyphenylacetate,nadh[c]:oxygen oxidoreductase (3-hydroxylating) | 4-hydroxyphenylacetate + H+ + NADH + O2 -> (3,4-dihydroxyphenyl)acetate + H2O + NAD+ | cytosol | - | g.25748.CDS.3002 | -
prephenate dehydrogenase | NAD+ + Prephenate -> 3-(4-hydroxyphenyl)pyruvate + CO2 + NADH | cytosol | 1.3.1.12 | 1231627.3.peg.1243 | -
Tyrosine Transaminase | 2-Oxoglutarate + L-tyrosine <-> 3-(4-hydroxyphenyl)pyruvate + L-glutamate(1-) | cytosol | 2.6.1.1, 2.6.1.5, 2.6.1.57 | 1231627.3.peg.1242 | -
PrephenateNADP+ oxidoreductase(decarboxylating) | NADP+ + Prephenate -> 3-(4-hydroxyphenyl)pyruvate + CO2 + NADPH | cytosol | 1.3.1.13 | g.25748.CDS.1342 | -
L-Tyrosine Carboxy-Lyase | H+ + L-tyrosine -> CO2 + tyraminium | cytosol | 4.1.1.25, 4.1.1.28 | g.25748.CDS.3955 | -